# Arginine and proline metabolism - Neisseria meningitidis 8013 (serogroup C)
KEGG pathway nmt00330
Organism: Neisseria meningitidis 8013 (serogroup C) (Prokaryotes > Bacteria > Betaproteobacteria > Neisseria)
The steps and any description are KEGG's general ones. This genome's genes are matched to them by orthology.
Class: Metabolism > Amino acid metabolism

Proline biosynthesis, glutamate => proline (module M00015, complete in this genome):
(1) L-Glutamate => L-Glutamyl 5-phosphate. ATP + L-Glutamate <=> ADP + L-Glutamyl 5-phosphate (R00239, EC 2.7.2.11). Catalysed by glutamate 5-kinase: proB (NMV_1324).
(2) L-Glutamyl 5-phosphate => L-Glutamate 5-semialdehyde. L-Glutamate 5-semialdehyde + Orthophosphate + NADP+ <=> L-Glutamyl 5-phosphate + NADPH + H+ (R03313, EC 1.2.1.41). Catalysed by glutamate-5-semialdehyde dehydrogenase: proA (NMV_1325).
(3) L-Glutamate 5-semialdehyde <=> (S)-1-Pyrroline-5-carboxylate. L-Glutamate 5-semialdehyde <=> (S)-1-Pyrroline-5-carboxylate + H2O (R03314). Non-enzymatic.
(4) (S)-1-Pyrroline-5-carboxylate <=> L-Proline. L-Proline + NADP+ <=> (S)-1-Pyrroline-5-carboxylate + NADPH + H+ (R01251, EC 1.5.1.2). Catalysed by pyrroline-5-carboxylate reductase: proC (NMV_0051).

Proline degradation, proline => glutamate (module M00970, complete in this genome):
(1) L-Proline => (S)-1-Pyrroline-5-carboxylate. L-Proline + Quinone <=> (S)-1-Pyrroline-5-carboxylate + Hydroquinone (R01253, EC 1.5.5.2). Catalysed by RHH-type transcriptional regulator, proline utilization regulon repressor / proline dehydrogenase / delta 1-pyrroline-5-carboxylate dehydrogenase: putA (NMV_0443).
(2) (S)-1-Pyrroline-5-carboxylate <=> L-Glutamate 5-semialdehyde. L-Glutamate 5-semialdehyde <=> (S)-1-Pyrroline-5-carboxylate + H2O (R03314). Non-enzymatic.
(3) L-Glutamate 5-semialdehyde => L-Glutamate. L-Glutamate 5-semialdehyde + NADP+ + H2O <=> L-Glutamate + NADPH + H+ (R13148, EC 1.2.1.88). Catalysed by RHH-type transcriptional regulator, proline utilization regulon repressor / proline dehydrogenase / delta 1-pyrroline-5-carboxylate dehydrogenase: putA.

Polyamine biosynthesis, arginine => agmatine => putrescine => spermidine (module M00133, partly present):
(1) L-Arginine => Agmatine. L-Arginine <=> Agmatine + CO2 (R00566, EC 4.1.1.19). Catalysed by arginine decarboxylase: speA (NMV_0514).
(2) Agmatine => Putrescine. Agmatine + H2O <=> Putrescine + Urea (R01157, EC 3.5.3.11). Catalysed by agmatinase: speB (NMV_0515).
(3) New starting compound: S-Adenosyl-L-methionine => S-Adenosylmethioninamine. Reaction R00178. No gene is listed for this step.
(4) S-Adenosylmethioninamine + Putrescine => Spermidine. S-Adenosylmethioninamine + Putrescine <=> 5'-Methylthioadenosine + Spermidine (R01920, EC 2.5.1.16). Catalysed by spermidine synthase: speE (NMV_1532).

Further reactions:
  gamma-L-Glutamylputrescine => gamma-Glutamyl-gamma-aminobutyraldehyde. gamma-L-Glutamylputrescine + H2O + Oxygen <=> gamma-Glutamyl-gamma-aminobutyraldehyde + Ammonia + Hydrogen peroxide (R07415, EC 1.4.3.-). Catalysed by gamma-glutamylputrescine oxidase: NMV_1799.
  (S)-1-Pyrroline-5-carboxylate <=> L-Proline. L-Proline + NAD+ <=> (S)-1-Pyrroline-5-carboxylate + NADH + H+ (R01248, EC 1.5.1.2). Catalysed by pyrroline-5-carboxylate reductase: proC.
  L-Glutamate 5-semialdehyde => L-Glutamate. L-Glutamate 5-semialdehyde + NAD+ + H2O <=> L-Glutamate + NADH + H+ (R00245, EC 1.2.1.88). Catalysed by RHH-type transcriptional regulator, proline utilization regulon repressor / proline dehydrogenase / delta 1-pyrroline-5-carboxylate dehydrogenase: putA.
  (S)-1-Pyrroline-5-carboxylate => L-Glutamate. (S)-1-Pyrroline-5-carboxylate + NAD+ + 2 H2O <=> L-Glutamate + NADH + H+ (R00707, EC 1.2.1.88). Catalysed by RHH-type transcriptional regulator, proline utilization regulon repressor / proline dehydrogenase / delta 1-pyrroline-5-carboxylate dehydrogenase: putA.
  L-1-Pyrroline-3-hydroxy-5-carboxylate => Hydroxyproline. Hydroxyproline + NAD+ <=> L-1-Pyrroline-3-hydroxy-5-carboxylate + NADH + H+ (R03291, EC 1.5.1.2). Catalysed by pyrroline-5-carboxylate reductase: proC.
  L-1-Pyrroline-3-hydroxy-5-carboxylate => Hydroxyproline. Hydroxyproline + NADP+ <=> L-1-Pyrroline-3-hydroxy-5-carboxylate + NADPH + H+ (R03293, EC 1.5.1.2). Catalysed by pyrroline-5-carboxylate reductase: proC.
  L-4-Hydroxyglutamate semialdehyde => L-erythro-4-Hydroxyglutamate. L-erythro-4-Hydroxyglutamate + NADH + H+ <=> L-4-Hydroxyglutamate semialdehyde + NAD+ + H2O (R05051, EC 1.2.1.88). Catalysed by RHH-type transcriptional regulator, proline utilization regulon repressor / proline dehydrogenase / delta 1-pyrroline-5-carboxylate dehydrogenase: putA.
  L-erythro-4-Hydroxyglutamate => (4R)-4-Hydroxy-2-oxoglutarate. L-erythro-4-Hydroxyglutamate + 2-Oxoglutarate <=> (4R)-4-Hydroxy-2-oxoglutarate + L-Glutamate (R05052, EC 2.6.1.1). Catalysed by aspartate aminotransferase: aspC (NMV_1887).
  L-1-Pyrroline-3-hydroxy-5-carboxylate => L-erythro-4-Hydroxyglutamate. L-1-Pyrroline-3-hydroxy-5-carboxylate + NAD+ + 2 H2O <=> L-erythro-4-Hydroxyglutamate + NADH + H+ (R04444, EC 1.2.1.88). Catalysed by RHH-type transcriptional regulator, proline utilization regulon repressor / proline dehydrogenase / delta 1-pyrroline-5-carboxylate dehydrogenase: putA.
  L-1-Pyrroline-3-hydroxy-5-carboxylate => L-erythro-4-Hydroxyglutamate. L-1-Pyrroline-3-hydroxy-5-carboxylate + NADP+ + 2 H2O <=> L-erythro-4-Hydroxyglutamate + NADPH + H+ (R04445, EC 1.2.1.88). Catalysed by RHH-type transcriptional regulator, proline utilization regulon repressor / proline dehydrogenase / delta 1-pyrroline-5-carboxylate dehydrogenase: putA.
  Peptide => L-Proline. Peptide + H2O <=> L-Proline + Peptide (R00135, EC 3.4.11.5). Catalysed by proline iminopeptidase: pip (NMV_1469).

Modules complete in this genome:
  Proline biosynthesis, glutamate => proline (M00015)
  Proline degradation, proline => glutamate (M00970)
